Bifidobacterium_longum (ChildrenGutMicrobialGEMs): Arginine and proline metabolism
Organism: Bifidobacterium longum
13 reactions.

1. L-Proline:NAD+ 5-oxidoreductase, EC 1.5.1.2
   NAD + L-Proline ⇌ H+ + NADH + 1-Pyrroline-5-carboxylate  (cyrosol)

2. L-Proline:NADP+ 5-oxidoreductase, EC 1.5.1.2
   NADP + L-Proline ⇌ H+ + NADPH + 1-Pyrroline-5-carboxylate  (cyrosol)

3. N2-Acetyl-L-ornithine:2-oxoglutarate aminotransferase, EC 2.6.1.11
   2-Oxoglutarate + N-Acetylornithine ⇌ L-Glutamate + 2-Acetamido-5-oxopentanoate  (cyrosol)

4. ATP:L-glutamate 5-phosphotransferase, EC 2.7.2.11
   H+ + ATP + L-Glutamate ⇌ ADP + L-Glutamyl 5-phosphate  (cyrosol)

5. L-Glutamate-5-semialdehyde:NADP+ 5-oxidoreductase (phosphorylationg), EC 1.2.1.41
   NADPH + L-Glutamyl 5-phosphate → Phosphate + NADP + L-Glutamate5-semialdehyde  (cyrosol)

6. L-glutamate 5-semialdehyde dehydratase (spontaneous)
   L-Glutamate5-semialdehyde → H+ + H2O + 1-Pyrroline-5-carboxylate  (cyrosol)
   Genes: unknown gene

7. N2-Acetyl-L-ornithine:L-glutamate N-acetyltransferase, EC 2.3.1.35
   L-Glutamate + N-Acetylornithine ⇌ Ornithine + N-Acetyl-L-glutamate  (cyrosol)

8. Carbamoyl-phosphate:L-ornithine carbamoyltransferase, EC 2.1.3.3
   Carbamoylphosphate + Ornithine ⇌ 2 H+ + Phosphate + Citrulline  (cyrosol)

9. L-Ornithine carboxy-lyase, EC 4.1.1.17
   H+ + Ornithine → CO2 + Putrescine  (cyrosol)
   Genes: unknown gene

10. ATP:N-acetyl-L-glutamate 5-phosphotransferase, EC 2.7.2.8
   H+ + ATP + N-Acetyl-L-glutamate ⇌ ADP + n-acetylglutamyl-phosphate  (cyrosol)

11. N-Acetyl-L-glutamate-5-semialdehyde:NADP+ 5-oxidoreductase, EC 1.2.1.38
   Phosphate + NADP + 2-Acetamido-5-oxopentanoate ⇌ NADPH + n-acetylglutamyl-phosphate  (cyrosol)

12. 4-Aminobutyraldehyde:NAD+ oxidoreductase, EC 1.2.1.3
   H2O + NADP + 4-Aminobutanal → 2 H+ + NADPH + GABA  (cyrosol)

13. 4-aminobutanal:NAD+ 1-oxidoreductase, EC 1.2.1.-
   H2O + NAD + 4-Aminobutanal → 2 H+ + NADH + GABA  (cyrosol)